One subsystem of Halo_GEM_v1 (Halo-GEM), a genome-scale metabolic model of an organism that the file does not name: 14 reactions and 12 genes.

reaction | equation | compartment | EC | gene rule | PMID
3-isopropylmalate dehydratase | (2R,3S)-3-isopropylmalate <-> 2-isopropylmaleate + H2O | cytosol | 4.2.1.33 | TD01GL001627 and TD01GL001628 | -
2-isopropylmalate hydratase | 2-isopropylmaleate + H2O <-> (2S)-2-isopropylmalate | cytosol | 4.2.1.33 | TD01GL001627 and TD01GL001628 | -
Acetolactate synthase | H+ + 2 pyruvate -> (S)-2-acetolactate + CO2 | cytosol | 2.2.1.6 | TD01GL003202 and TD01GL003203 | -
Ketol-acid reductoisomerase (2,3-dihydroxy-3-methylbutanoate) | (2R)-2,3-dihydroxy-3-methylbutanoate + NADP+ <-> (S)-2-acetolactate + NADPH + H+ | cytosol | 1.1.1.383, 1.1.1.86 | TD01GL003199 | -
Dihydroxy-acid dehydratase (2,3-dihydroxy-3-methylbutanoate) | (2R)-2,3-dihydroxy-3-methylbutanoate -> 3-methyl-2-oxobutanoate + H2O | cytosol | 4.2.1.9 | TD01GL002565 or TD01GL002693 | -
Valine transaminase | 2-oxoglutarate + L-valine <-> 3-methyl-2-oxobutanoate + L-glutamate | cytosol | 2.6.1.42, 2.6.1.6 | TD01GL000683 | -
2-isopropylmalate synthase | 3-methyl-2-oxobutanoate + acetyl-CoA + H2O -> (2S)-2-isopropylmalate + coenzyme A + H+ | cytosol | 2.3.3.13 | TD01GL002390 | -
Isoleucine transaminase | 2-oxoglutarate + L-isoleucine <-> (S)-3-methyl-2-oxopentanoate + L-glutamate | cytosol | 2.6.1.42 | TD01GL000683 | -
Leucine transaminase (irreversible) | 4-methyl-2-oxopentanoate + L-glutamate -> 2-oxoglutarate + L-leucine | cytosol | 2.6.1.42, 2.6.1.6, 2.6.1.67 | TD01GL000683 | -
3-isopropylmalate dehydrogenase | (2R,3S)-3-isopropylmalate + NAD+ -> 3-Carboxy-4-methyl-2-oxopentanoate + NADH + H+ | cytosol | 1.1.1.85 | TD01GL002676 or TD01GL001629 | -
L-threonine deaminase | L-threonine -> 2-oxobutanoate + ammonium | cytosol | 4.3.1.19 | TD01GL000021 | -
2-aceto-2-hydroxybutanoate synthase | 2-oxobutanoate + H+ + pyruvate -> (S)-2-aceto-2-hydroxybutanoate + CO2 | cytosol | 2.2.1.6 | TD01GL003202 and TD01GL003203 | -
Ketol-acid reductoisomerase (2-Acetolactate) | (S)-2-aceto-2-hydroxybutanoate + NADPH + H+ <-> (R)-2,3-dihydroxy-3-methylpentanoate + NADP+ | cytosol | 1.1.1.86 | TD01GL003199 | -
Dihydroxy-acid dehydratase (2,3-dihydroxy-3-methylpentanoate) | (R)-2,3-dihydroxy-3-methylpentanoate -> (S)-3-methyl-2-oxopentanoate + H2O | cytosol | 4.2.1.9 | TD01GL002565 or TD01GL002693 | -

Genes: TD01GL000683, TD01GL001627, TD01GL001628, TD01GL003202, TD01GL003203, TD01GL002565, TD01GL002693, TD01GL002676, TD01GL001629, TD01GL003199, TD01GL002390, TD01GL000021

Subsystem: Valine, Leucine, and Isoleucine Metabolism